A KEGG organism pathway
Organism: Sphingobacterium sp. 21 (Prokaryotes > Bacteria > Bacteroidota > Sphingobacterium)
The steps and any description are KEGG's general ones. This genome's genes are matched to them by orthology.

[Reactions]
* UDP-N-acetyl-alpha-D-glucosamine => UDP-N-acetyl-3-(1-carboxyvinyl)-D-glucosamine. Phosphoenolpyruvate + UDP-N-acetyl-alpha-D-glucosamine <=> UDP-N-acetyl-3-(1-carboxyvinyl)-D-glucosamine + Orthophosphate (R00660, EC 2.5.1.7). Catalysed by UDP-N-acetylglucosamine 1-carboxyvinyltransferase: Sph21_2929.
* UDP-N-acetyl-3-(1-carboxyvinyl)-D-glucosamine => UDP-N-acetylmuramate. UDP-N-acetylmuramate + NAD+ <=> UDP-N-acetyl-3-(1-carboxyvinyl)-D-glucosamine + NADH + H+ (R03191, EC 1.3.1.98). Catalysed by UDP-N-acetylmuramate dehydrogenase: Sph21_1700.
* UDP-N-acetylmuramate => UDP-N-acetylmuramoyl-L-alanine. ATP + UDP-N-acetylmuramate + L-Alanine <=> ADP + Orthophosphate + UDP-N-acetylmuramoyl-L-alanine (R03193, EC 6.3.2.8). Catalysed by UDP-N-acetylmuramate--alanine ligase: Sph21_0055.
* UDP-N-acetylmuramoyl-L-alanine => UDP-N-acetylmuramoyl-L-alanyl-D-glutamate. ATP + UDP-N-acetylmuramoyl-L-alanine + D-Glutamate <=> ADP + Orthophosphate + UDP-N-acetylmuramoyl-L-alanyl-D-glutamate (R02783, EC 6.3.2.9). Catalysed by UDP-N-acetylmuramoylalanine--D-glutamate ligase: Sph21_0058.
* UDP-N-acetylmuramoyl-L-alanyl-gamma-D-glutamyl-L-lysine + D-Alanyl-D-alanine => UDPMurNAc(oyl-L-Ala-D-gamma-Glu-L-Lys-D-Ala-D-Ala). ATP + UDP-N-acetylmuramoyl-L-alanyl-gamma-D-glutamyl-L-lysine + D-Alanyl-D-alanine <=> ADP + Orthophosphate + UDPMurNAc(oyl-L-Ala-D-gamma-Glu-L-Lys-D-Ala-D-Ala) (R04573, EC 6.3.2.10). Catalysed by Alr-MurF fusion protein: Sph21_4678; UDP-N-acetylmuramoyl-tripeptide--D-alanyl-D-alanine ligase: Sph21_1352.
* UDPMurNAc(oyl-L-Ala-D-gamma-Glu-L-Lys-D-Ala-D-Ala) + di-trans,poly-cis-Undecaprenyl phosphate => MurAc(oyl-L-Ala-D-gamma-Glu-L-Lys-D-Ala-D-Ala)-diphospho-undecaprenol. UDPMurNAc(oyl-L-Ala-D-gamma-Glu-L-Lys-D-Ala-D-Ala) + di-trans,poly-cis-Undecaprenyl phosphate <=> UMP + MurAc(oyl-L-Ala-D-gamma-Glu-L-Lys-D-Ala-D-Ala)-diphospho-undecaprenol (R05629, EC 2.7.8.13). Catalysed by phospho-N-acetylmuramoyl-pentapeptide-transferase: Sph21_0059.
* MurAc(oyl-L-Ala-D-gamma-Glu-L-Lys-D-Ala-D-Ala)-diphospho-undecaprenol => Undecaprenyl-diphospho-N-acetylmuramoyl-(N-acetylglucosamine)-L-alanyl-gamma-D-glutamyl-L-lysyl-D-alanyl-D-alanine. MurAc(oyl-L-Ala-D-gamma-Glu-L-Lys-D-Ala-D-Ala)-diphospho-undecaprenol + UDP-N-acetyl-alpha-D-glucosamine <=> Undecaprenyl-diphospho-N-acetylmuramoyl-(N-acetylglucosamine)-L-alanyl-gamma-D-glutamyl-L-lysyl-D-alanyl-D-alanine + UDP (R05662, EC 2.4.1.227). Catalysed by UDP-N-acetylglucosamine--N-acetylmuramyl-(pentapeptide) pyrophosphoryl-undecaprenol N-acetylglucosamine transferase: Sph21_0056.
* UDP-N-acetylmuramoyl-L-alanyl-D-glutamate => UDP-N-acetylmuramoyl-L-alanyl-gamma-D-glutamyl-meso-2,6-diaminopimelate. ATP + UDP-N-acetylmuramoyl-L-alanyl-D-glutamate + meso-2,6-Diaminoheptanedioate <=> ADP + Orthophosphate + UDP-N-acetylmuramoyl-L-alanyl-gamma-D-glutamyl-meso-2,6-diaminopimelate (R02788, EC 6.3.2.13). Catalysed by UDP-N-acetylmuramoyl-L-alanyl-D-glutamate--2,6-diaminopimelate ligase: Sph21_0060.
* UDP-N-acetylmuramoyl-L-alanyl-gamma-D-glutamyl-meso-2,6-diaminopimelate + D-Alanyl-D-alanine => UDP-N-acetylmuramoyl-L-alanyl-D-glutamyl-6-carboxy-L-lysyl-D-alanyl-D-alanine. ATP + UDP-N-acetylmuramoyl-L-alanyl-gamma-D-glutamyl-meso-2,6-diaminopimelate + D-Alanyl-D-alanine <=> ADP + Orthophosphate + UDP-N-acetylmuramoyl-L-alanyl-D-glutamyl-6-carboxy-L-lysyl-D-alanyl-D-alanine (R04617, EC 6.3.2.10). Catalysed by Alr-MurF fusion protein: Sph21_4678; UDP-N-acetylmuramoyl-tripeptide--D-alanyl-D-alanine ligase: Sph21_1352.
* UDP-N-acetylmuramoyl-L-alanyl-D-glutamyl-6-carboxy-L-lysyl-D-alanyl-D-alanine + di-trans,poly-cis-Undecaprenyl phosphate => Undecaprenyl-diphospho-N-acetylmuramoyl-L-alanyl-D-glutamyl-meso-2,6-diaminopimeloyl-D-alanyl-D-alanine. UDP-N-acetylmuramoyl-L-alanyl-D-glutamyl-6-carboxy-L-lysyl-D-alanyl-D-alanine + di-trans,poly-cis-Undecaprenyl phosphate <=> UMP + Undecaprenyl-diphospho-N-acetylmuramoyl-L-alanyl-D-glutamyl-meso-2,6-diaminopimeloyl-D-alanyl-D-alanine (R05630, EC 2.7.8.13). Catalysed by phospho-N-acetylmuramoyl-pentapeptide-transferase: Sph21_0059.
* Undecaprenyl-diphospho-N-acetylmuramoyl-L-alanyl-D-glutamyl-meso-2,6-diaminopimeloyl-D-alanyl-D-alanine => Undecaprenyl-diphospho-N-acetylmuramoyl-(N-acetylglucosamine)-L-alanyl-D-glutamyl-meso-2,6-diaminopimeloyl-D-alanyl-D-alanine. Undecaprenyl-diphospho-N-acetylmuramoyl-L-alanyl-D-glutamyl-meso-2,6-diaminopimeloyl-D-alanyl-D-alanine + UDP-N-acetyl-alpha-D-glucosamine <=> Undecaprenyl-diphospho-N-acetylmuramoyl-(N-acetylglucosamine)-L-alanyl-D-glutamyl-meso-2,6-diaminopimeloyl-D-alanyl-D-alanine + UDP (R05032, EC 2.4.1.227). Catalysed by UDP-N-acetylglucosamine--N-acetylmuramyl-(pentapeptide) pyrophosphoryl-undecaprenol N-acetylglucosamine transferase: Sph21_0056.
* UDP-N-acetyl-3-(1-carboxyvinyl)-D-glucosamine => UDP-N-acetylmuramate. UDP-N-acetylmuramate + NADP+ <=> UDP-N-acetyl-3-(1-carboxyvinyl)-D-glucosamine + NADPH + H+ (R03192, EC 1.3.1.98). Catalysed by UDP-N-acetylmuramate dehydrogenase: Sph21_1700.
* D-Alanine <=> D-Alanyl-D-alanine. ATP + 2 D-Alanine <=> ADP + Orthophosphate + D-Alanyl-D-alanine (R01150, EC 6.3.2.4). Catalysed by D-alanine-D-alanine ligase: Sph21_3074.
* di-trans,poly-cis-Undecaprenol => di-trans,poly-cis-Undecaprenyl phosphate. ATP + di-trans,poly-cis-Undecaprenol <=> ADP + di-trans,poly-cis-Undecaprenyl phosphate (R05626, EC 2.7.1.66). Catalysed by undecaprenol kinase: Sph21_0039.
* trans,trans-Farnesyl diphosphate => di-trans,poly-cis-Undecaprenyl diphosphate. trans,trans-Farnesyl diphosphate + 8 Isopentenyl diphosphate <=> di-trans,poly-cis-Undecaprenyl diphosphate + 8 Diphosphate (R06447, EC 2.5.1.31). Catalysed by undecaprenyl diphosphate synthase: Sph21_5202.
* di-trans,poly-cis-Undecaprenyl diphosphate => di-trans,poly-cis-Undecaprenyl phosphate. di-trans,poly-cis-Undecaprenyl diphosphate + H2O <=> di-trans,poly-cis-Undecaprenyl phosphate + Orthophosphate (R05627, EC 3.6.1.27). Catalysed by undecaprenyl-diphosphatase: Sph21_0549; undecaprenyl-diphosphatase: Sph21_2431.

[Other genes on the map]
* Sph21_2295: Monofunctional biosynthetic peptidoglycan transglycosylase [K03814; EC 2.4.99.28]
* Sph21_3115: Peptidoglycan glycosyltransferase [K05366; EC 2.4.99.28, 3.4.16.4]
* Sph21_5240: Peptidoglycan glycosyltransferase [K05366; EC 2.4.99.28, 3.4.16.4]
* Sph21_4124: penicillin-binding protein 1C [K05367; EC 2.4.99.28]
* Sph21_0057: cell cycle protein [K03588; EC 2.4.99.28]
* Sph21_2375: rod shape-determining protein RodA [K05837; EC 2.4.99.28]
* Sph21_2376: penicillin-binding protein 2 [K05515; EC 3.4.16.4]
* Sph21_0061: Peptidoglycan glycosyltransferase [K03587; EC 3.4.16.4]
* Sph21_1073: D-alanyl-D-alanine carboxypeptidase/D-alanyl-D-alanine-endopeptidase [K07259; EC 3.4.16.4, 3.4.21.-]

The pathway described above: Peptidoglycan biosynthesis - Sphingobacterium sp. 21
KEGG pathway shg00550
Class: Metabolism > Glycan biosynthesis and metabolism
